A KEGG organism pathway
Organism: Allobosea sp. 685 (Prokaryotes > Bacteria > Alphaproteobacteria > Allobosea)
Projected from a reference pathway through KEGG orthologs, so not all of it need apply to this organism.
Only part of this genome's gene assignments is listed here.

[Reaction sequence 1 (genes listed for only part of it)]
1) Chorismate => Anthranilate. Chorismate + Ammonia <=> Anthranilate + Pyruvate + H2O (R00985, EC 4.1.3.27). Catalysed by anthranilate synthase component I: trpE (RMR04_13905). Alternatively: Chorismate + L-Glutamine <=> Anthranilate + Pyruvate + L-Glutamate (R00986, EC 4.1.3.27). Catalysed by anthranilate synthase component I: trpE.
2) Anthranilate <=> N-(5-Phospho-D-ribosyl)anthranilate. Reaction R01073.
3) N-(5-Phospho-D-ribosyl)anthranilate <=> 1-(2-Carboxyphenylamino)-1-deoxy-D-ribulose 5-phosphate. Reaction R03509.
4) 1-(2-Carboxyphenylamino)-1-deoxy-D-ribulose 5-phosphate <=> Indoleglycerol phosphate. 1-(2-Carboxyphenylamino)-1-deoxy-D-ribulose 5-phosphate <=> Indoleglycerol phosphate + CO2 + H2O (R03508, EC 4.1.1.48). Catalysed by indole-3-glycerol phosphate synthase: trpC (RMR04_13890).
5) Indoleglycerol phosphate <=> L-Tryptophan. L-Serine + Indoleglycerol phosphate <=> L-Tryptophan + D-Glyceraldehyde 3-phosphate + H2O (R02722, EC 4.2.1.20). Catalysed by tryptophan synthase alpha chain: trpA (RMR04_29415); tryptophan synthase beta chain: trpB (RMR04_29440).

[Further reactions]
- 2-Dehydro-3-deoxy-D-arabino-heptonate 7-phosphate => 3-Dehydroquinate. 2-Dehydro-3-deoxy-D-arabino-heptonate 7-phosphate <=> 3-Dehydroquinate + Orthophosphate (R03083, EC 4.2.3.4). Catalysed by 3-dehydroquinate synthase: aroB (RMR04_02540).
- 5-O-(1-Carboxyvinyl)-3-phosphoshikimate => Chorismate. 5-O-(1-Carboxyvinyl)-3-phosphoshikimate <=> Chorismate + Orthophosphate (R01714, EC 4.2.3.5). Catalysed by chorismate synthase: aroC (RMR04_06580).
- Phenylpyruvate <=> L-Phenylalanine. L-Phenylalanine + 2-Oxoglutarate <=> Phenylpyruvate + L-Glutamate (R00694, EC 2.6.1.1). Catalysed by aspartate aminotransferase: RMR04_07930, RMR04_16630.
- 3-(4-Hydroxyphenyl)pyruvate <=> L-Tyrosine. L-Tyrosine + 2-Oxoglutarate <=> 3-(4-Hydroxyphenyl)pyruvate + L-Glutamate (R00734, EC 2.6.1.1). Catalysed by aspartate aminotransferase: RMR04_07930, RMR04_16630.
- Indoleglycerol phosphate <=> Indole. Indoleglycerol phosphate <=> Indole + D-Glyceraldehyde 3-phosphate (R02340, EC 4.2.1.20). Catalysed by tryptophan synthase alpha chain: trpA; tryptophan synthase beta chain: trpB.
- Indole => L-Tryptophan. L-Serine + Indole <=> L-Tryptophan + H2O (R00674, EC 4.2.1.20). Catalysed by tryptophan synthase alpha chain: trpA; tryptophan synthase beta chain: trpB.

This pathway is Phenylalanine, tyrosine and tryptophan biosynthesis - Allobosea sp. 685.
KEGG pathway bose00400
Class: Metabolism > Amino acid metabolism

[Modules complete in this genome]
- Tryptophan biosynthesis, chorismate => tryptophan (M00023)
